Nucleotide Salvage Pathway in an organism or community that the file does not name
Subsystem of iGC535_Pyruvate (cristalzucsd/Nitrosomonaseuropaea), a genome-scale metabolic model of an organism or community that the file does not name. It holds 65 reactions and 25 genes.
The model file names no subsystems; reactions are grouped by the subsystem or pathway that their identifiers have in BiGG, VMH, KEGG or MetaCyc, so a group may be only a fragment of its pathway.

reaction | equation | compartment | EC | gene rule | PMID
Adenylate kinase | AMP + ATP ⇌ 2 ADP | cytosol | 2.7.4.3 | ALW85_RS10065 | -
Adenine phosphoribosyltransferase | Adenine + 5-Phospho-alpha-D-ribose 1-diphosphate → AMP + Diphosphate | cytosol | 2.4.2.7, 2.4.2.8 | ALW85_RS00940 | -
Cytidylate kinase (CMP) | ATP + CMP ⇌ ADP + CDP | cytosol | 2.7.4.14, 2.7.4.25 | ALW85_RS10210 | -
Nucleoside-diphosphate kinase (ATP:CDP) | ATP + CDP ⇌ ADP + CTP | cytosol | 2.7.4.6 | ALW85_RS00760 | -
Ribonucleoside triphosphate reductase  CTP | CTP + Reduced thioredoxin → DCTP + H2O + Oxidized thioredoxin | cytosol | 1.17.4.2 | ALW85_RS05390 | -
Nucleoside-diphosphate kinase (ATP:dCDP) | ATP + DCDP ⇌ ADP + DCTP | cytosol | 2.7.4.6 | ALW85_RS00760 | -
Nucleoside-triphosphatase (CTP) | CTP + H2O → CDP + H+ + Phosphate | cytosol | 3.6.1.15, 3.6.1.5 | ALW85_RS00440 | -
Pyruvate kinase(4) | CDP + H+ + Phosphoenolpyruvate → CTP + Pyruvate | cytosol | 2.7.1.40 | ALW85_RS01715 | -
Ribonucleoside-diphosphate reductase (CDP) | CDP + Reduced thioredoxin → DCDP + H2O + Oxidized thioredoxin | cytosol | 1.17.4.1 | ALW85_RS12620 and ALW85_RS12625 | -
Cytidylate kinase (dCMP) | ATP + DCMP ⇌ ADP + DCDP | cytosol | 2.7.4.13, 2.7.4.14, 2.7.4.25 | ALW85_RS07450 | -
Ribonucleoside-diphosphate reductase (CDP) (glutaredoxin) | CDP + Glutaredoxin (reduced) → DCDP + Glutaredoxin (oxidized) + H2O | cytosol | - | (ALW85_RS11555 and ALW85_RS12625) or (ALW85_RS09950 and ALW85_RS12625) | -
Deoxyguanylate kinase (dGMP:ATP) | ATP + DGMP ⇌ ADP + DGDP | cytosol | 2.7.4.12, 2.7.4.13, 2.7.4.8 | ALW85_RS11780 | -
Nucleoside-diphosphate kinase (ATP:dGDP) | ATP + DGDP ⇌ ADP + DGTP | cytosol | 2.7.4.6 | ALW85_RS00760 | -
Guanylate kinase (GMP:ATP) | ATP + GMP ⇌ ADP + GDP | cytosol | 2.7.4.8 | ALW85_RS11780 | -
Nucleoside-diphosphate kinase (ATP:GDP) | ATP + GDP ⇌ ADP + GTP | cytosol | 2.7.4.6 | ALW85_RS00760 | -
Nucleoside-diphosphate kinase (ATP:UDP) | ATP + UDP ⇌ ADP + UTP | cytosol | 2.7.4.6 | ALW85_RS00760 | -
Nucleoside triphosphate pyrophosphorylase (utp) | H2O + UTP → H+ + Diphosphate + UMP | cytosol | 3.6.1.8, 3.6.1.9 | ALW85_RS01465 | -
UMP kinase | ATP + UMP ⇌ ADP + UDP | cytosol | 2.7.4.14, 2.7.4.22, 2.7.4.4 | ALW85_RS08930 | -
5'-nucleotidase (UMP) | H2O + UMP → Phosphate + Uridine | cytosol | 3.1.3.5 | ALW85_RS04970 | -
Nicotinate-nucleotide adenylyltransferase | ATP + H+ + Nicotinate D-ribonucleotide → Deamino-NAD+ + Diphosphate | cytosol | 2.7.7.1, 2.7.7.18 | ALW85_RS01895 | -
Ribonucleoside-diphosphate reductase (UDP) | Reduced thioredoxin + UDP → DUDP + H2O + Oxidized thioredoxin | cytosol | 1.17.4.1 | ALW85_RS12620 and ALW85_RS12625 | -
Uridylate kinase (dUMP) | ATP + DUMP ⇌ ADP + DUDP | cytosol | 2.7.4.13, 2.7.4.4, 2.7.4.9 | ALW85_RS11385 | -
Nucleoside-diphosphate kinase (ATP:dUDP) | ATP + DUDP ⇌ ADP + DUTP | cytosol | 2.7.4.6 | ALW85_RS00760 | -
DUTP diphosphatase | DUTP + H2O → DUMP + H+ + Diphosphate | cytosol | 3.6.1.-, 3.6.1.23, 3.6.1.9 | ALW85_RS07650 | -
Thymidylate synthase | DUMP + 5,10-Methylenetetrahydrofolate → 7,8-Dihydrofolate + DTMP | cytosol | 2.1.1.45 | ALW85_RS02995 | -
DTMP kinase | ATP + DTMP ⇌ ADP + DTDP | cytosol | 2.7.4.12, 2.7.4.13, 2.7.4.9 | ALW85_RS11385 | -
Nucleoside-diphosphate kinase (ATP:dTDP) | ATP + DTDP ⇌ ADP + DTTP | cytosol | 2.7.4.6 | ALW85_RS00760 | -
Nucleoside triphosphate pyrophosphorylase (dttp) | DTTP + H2O → DTMP + H+ + Diphosphate | cytosol | 3.6.1.19, 3.6.1.9 | ALW85_RS01880 | -
5'-nucleotidase (dTMP) | DTMP + H2O → Phosphate + Thymidine | cytosol | 3.1.3.35, 3.1.3.5, 3.1.3.89 | ALW85_RS04970 | -
RE2954 | DTDP + H+ + Phosphoenolpyruvate → DTTP + Pyruvate | cytosol | - | ALW85_RS01715 | -
5'-nucleotidase (dUMP) | DUMP + H2O → Deoxyuridine + Phosphate | cytosol | 3.1.3.5, 3.1.3.89 | ALW85_RS04970 | -
Ribonucleoside triphosphate reductase  ATP | ATP + Reduced thioredoxin → DATP + H2O + Oxidized thioredoxin | cytosol | 1.17.4.2 | ALW85_RS05390 | -
Nucleoside-diphosphate kinase (ATP:dADP) | ATP + DADP ⇌ ADP + DATP | cytosol | 2.7.4.6 | ALW85_RS00760 | -
Nucleoside triphosphate pyrophosphorylase (datp) | DATP + H2O → DAMP + H+ + Diphosphate | cytosol | 3.6.1.19, 3.6.1.9 | ALW85_RS11770 | -
Deoxyadenylate kinase | ATP + DAMP ⇌ ADP + DADP | cytosol | 2.7.4.11, 2.7.4.13, 2.7.4.3 | ALW85_RS10065 | -
5'-nucleotidase (dAMP) | DAMP + H2O → Deoxyadenosine + Phosphate | cytosol | 3.1.3.5, 3.1.3.89 | ALW85_RS04970 | -
Ribonucleoside triphosphate reductase  GTP | GTP + Reduced thioredoxin → DGTP + H2O + Oxidized thioredoxin | cytosol | 1.17.4.2 | ALW85_RS05390 | -
Adentylate kinase (GTP) | AMP + GTP ⇌ ADP + GDP | cytosol | 2.7.4.10, 2.7.4.4 | ALW85_RS10065 | -
Adentylate kinase (ITP) | AMP + ITP ⇌ ADP + IDP | cytosol | - | ALW85_RS10065 | -
ADPribose diphosphatase | ADPribose + H2O → AMP + 2 H+ + Alpha-D-Ribose 5-phosphate | cytosol | 3.6.1.13 | ALW85_RS12885 | -
Ap4A synthetase | 2 ATP + H+ → P1,P4-Bis(5'-adenosyl) tetraphosphate + Diphosphate | cytosol | 2.7.7 | ALW85_RS12280 | -
Ap4A hydrolase | P1,P4-Bis(5'-adenosyl) tetraphosphate + H2O → 2 ADP + 2 H+ | cytosol | 3.6.1.41 | ALW85_RS03220 | -
Ap5A hydrolase | P1,P5-Bis(5'-adenosyl) pentaphosphate + H2O → ADP + ATP + 2 H+ | cytosol | 3.6.1.61 | ALW85_RS03220 | -
Gp4G hydrolase | P1,P4-Bis(5'-guanosyl) tetraphosphate + H2O → 2 GDP + 2 H+ | cytosol | - | ALW85_RS03220 | -
5'-nucleotidase (dCMP) | DCMP + H2O → Deoxycytidine + Phosphate | cytosol | 3.1.3.5, 3.1.3.89 | ALW85_RS04970 | -
5'-nucleotidase (CMP) | CMP + H2O → Cytidine + Phosphate | cytosol | 3.1.3.5, 3.1.3.91 | ALW85_RS04970 | -
5'-nucleotidase (AMP) | AMP + H2O → Adenosine + Phosphate | cytosol | 3.1.3.5 | ALW85_RS04970 | -
Adenosine kinase | Adenosine + ATP → ADP + AMP + H+ | cytosol | 2.7.1.20, 2.7.1.74 | ALW85_RS10065 | -
5'-nucleotidase (dGMP) | DGMP + H2O → Deoxyguanosine + Phosphate | cytosol | 3.1.3.5, 3.1.3.89 | ALW85_RS04970 | -
5'-nucleotidase (GMP) | GMP + H2O → Guanosine + Phosphate | cytosol | 3.1.3.5 | ALW85_RS04970 | -
Nucleoside-triphosphatase (ITP) | H2O + ITP → H+ + IDP + Phosphate | cytosol | 3.6.1, 3.6.1.5 | ALW85_RS00440 | -
Nucleoside-triphosphatase (GTP) | GTP + H2O → GDP + H+ + Phosphate | cytosol | 3.6.1.15, 3.6.1.5, 3.6.5.1 | ALW85_RS00440 | -
Nucleoside triphosphate pyrophosphorylase (ditp) | DITP(4-) + H2O → DIMP C10H12N4O7P + H+ + Diphosphate | cytosol | 3.6.1.-, 3.6.1.66 | ALW85_RS01465 | -
5'-nucleotidase (dIMP) | DIMP C10H12N4O7P + H2O → Deoxyinosine + Phosphate | cytosol | - | ALW85_RS04970 | -
Nucleoside triphosphate pyrophosphorylase (xtp) | H2O + XTP → H+ + Diphosphate + Xanthosine 5'-phosphate | cytosol | 3.6.1.-, 3.6.1.66 | ALW85_RS01465 | -
5'-nucleotidase (XMP) | H2O + Xanthosine 5'-phosphate → Phosphate + Xanthosine | cytosol | 3.1.3.5 | ALW85_RS04970 | -
Nucleoside triphosphate pyrophosphorylase (itp) | H2O + ITP → H+ + IMP + Diphosphate | cytosol | 3.6.1.-, 3.6.1.8, 3.6.1.9 | ALW85_RS01465 | -
5'-nucleotidase (IMP) | H2O + IMP → Inosine + Phosphate | cytosol | 3.1.3.5, 3.1.3.99 | ALW85_RS04970 | -
Pyruvate kinase(2) | H+ + Phosphoenolpyruvate + UDP → Pyruvate + UTP | cytosol | 2.7.1.40 | ALW85_RS01715 | -
Pyruvate kinase(3) | GDP + H+ + Phosphoenolpyruvate → GTP + Pyruvate | cytosol | 2.7.1.40 | ALW85_RS01715 | -
Ribonucleoside-diphosphate reductase (ADP) | ADP + Reduced thioredoxin → DADP + H2O + Oxidized thioredoxin | cytosol | 1.17.4.1 | ALW85_RS12620 and ALW85_RS12625 | -
Ribonucleoside-diphosphate reductase (ADP) (glutaredoxin) | ADP + Glutaredoxin (reduced) → DADP + Glutaredoxin (oxidized) + H2O | cytosol | - | (ALW85_RS11555 and ALW85_RS12625) or (ALW85_RS09950 and ALW85_RS12625) | -
Ribonucleoside-diphosphate reductase (GDP) | GDP + Reduced thioredoxin → DGDP + H2O + Oxidized thioredoxin | cytosol | 1.17.4.1 | ALW85_RS12620 and ALW85_RS12625 | -
Ribonucleoside-diphosphate reductase (GDP) (glutaredoxin) | GDP + Glutaredoxin (reduced) → DGDP + Glutaredoxin (oxidized) + H2O | cytosol | - | (ALW85_RS11555 and ALW85_RS12625) or (ALW85_RS09950 and ALW85_RS12625) | -
Ribonucleoside-diphosphate reductase (UDP) (glutaredoxin) | Glutaredoxin (reduced) + UDP → DUDP + Glutaredoxin (oxidized) + H2O | cytosol | - | (ALW85_RS11555 and ALW85_RS12625) or (ALW85_RS09950 and ALW85_RS12625) | -

Genes: ALW85_RS10065, ALW85_RS00940, ALW85_RS10210, ALW85_RS07450, ALW85_RS11780, ALW85_RS11385, ALW85_RS00760, ALW85_RS01895, ALW85_RS12620, ALW85_RS12625, ALW85_RS05390, ALW85_RS02995, ALW85_RS08930, ALW85_RS12885, ALW85_RS03220, ALW85_RS12280, ALW85_RS07650, ALW85_RS04970, ALW85_RS00440, ALW85_RS01465, ALW85_RS01880, ALW85_RS01715, ALW85_RS11555, ALW85_RS09950, ALW85_RS11770